Degradation of aromatic compounds - Leucobacter viscericola
KEGG pathway lvi01220
Organism: Leucobacter viscericola (Prokaryotes > Bacteria > Actinomycetota > Leucobacter)
Projected from a reference pathway through KEGG orthologs, so not all of it need apply to this organism.
Class: Pathway map

Microorganisms are known to be capable of degrading diverse chemical substances including man-made chemicals in the environment that are mostly aromatic compounds. This diagram illustrates combination patterns of reaction modules for biodegradation of aromatic compounds, consisting of three main types of ring dihydroxylation modules, followed by meta- or ortho-cleavage modules, together with an optional preprocessing module for converting methyl group to carboxyl group on the aromatic ring.

Homoprotocatechuate degradation, homoprotocatechuate => 2-oxohept-3-enedioate (module M00533, partly present):
1. 3,4-Dihydroxyphenylacetate => 2-Hydroxy-5-carboxymethylmuconate semialdehyde. Reaction R03303. No gene is listed for this step.
2. 2-Hydroxy-5-carboxymethylmuconate semialdehyde => 5-Carboxymethyl-2-hydroxymuconate. 2-Hydroxy-5-carboxymethylmuconate semialdehyde + NAD+ + H2O <=> 5-Carboxymethyl-2-hydroxymuconate + NADH + H+ (R04418, EC 1.2.1.60). Catalysed by 5-carboxymethyl-2-hydroxymuconic-semialdehyde dehydrogenase: hpaE (G7068_04855).
3. 5-Carboxymethyl-2-hydroxymuconate => 5-Carboxy-2-oxohept-3-enedioate. Reaction R04379. No gene is listed for this step.
4. 5-Carboxy-2-oxohept-3-enedioate => 2-Hydroxyhepta-2,4-dienedioate. 5-Carboxy-2-oxohept-3-enedioate <=> 2-Hydroxyhepta-2,4-dienedioate + CO2 (R04380, EC 4.1.1.68). Catalysed by 5-oxopent-3-ene-1,2,5-tricarboxylate decarboxylase / 2-hydroxyhepta-2,4-diene-1,7-dioate isomerase: G7068_04845.
5. 2-Hydroxyhepta-2,4-dienedioate => 2-Oxohept-3-enedioate. 2-Oxohept-3-enedioate <=> 2-Hydroxyhepta-2,4-dienedioate (R04134, EC 5.3.3.-). Catalysed by 5-oxopent-3-ene-1,2,5-tricarboxylate decarboxylase / 2-hydroxyhepta-2,4-diene-1,7-dioate isomerase: G7068_04845.

Further reactions:
* trans-Cinnamate => cis-3-(3-Carboxyethenyl)-3,5-cyclohexadiene-1,2-diol. trans-Cinnamate + Oxygen + NADH + H+ <=> cis-3-(3-Carboxyethenyl)-3,5-cyclohexadiene-1,2-diol + NAD+ (R06783, EC 1.14.12.19). Catalysed by 3-phenylpropionate/trans-cinnamate dioxygenase ferredoxin component: G7068_00750.
* 3,4-Dihydroxybenzoate => 3-Carboxy-cis,cis-muconate. 3,4-Dihydroxybenzoate + Oxygen <=> 3-Carboxy-cis,cis-muconate (R01631, EC 1.13.11.3). Catalysed by protocatechuate 3,4-dioxygenase, alpha subunit: pcaG (G7068_10840); protocatechuate 3,4-dioxygenase, beta subunit: pcaH (G7068_10835).
* 3-Carboxy-cis,cis-muconate => 2-Carboxy-2,5-dihydro-5-oxofuran-2-acetate. 2-Carboxy-2,5-dihydro-5-oxofuran-2-acetate <=> 3-Carboxy-cis,cis-muconate (R03307, EC 5.5.1.2). Catalysed by 3-carboxy-cis,cis-muconate cycloisomerase: G7068_10845.
* 2-Carboxy-2,5-dihydro-5-oxofuran-2-acetate => 2-Oxo-2,3-dihydrofuran-5-acetate. 2-Carboxy-2,5-dihydro-5-oxofuran-2-acetate <=> 2-Oxo-2,3-dihydrofuran-5-acetate + CO2 (R03470, EC 4.1.1.44). Catalysed by 4-carboxymuconolactone decarboxylase: pcaC (G7068_10855).
* 4-Hydroxybenzoate => 3,4-Dihydroxybenzoate. 4-Hydroxybenzoate + Oxygen + NADPH + H+ <=> 3,4-Dihydroxybenzoate + NADP+ + H2O (R01298, EC 1.14.13.2). Catalysed by p-hydroxybenzoate 3-monooxygenase: G7068_10890.
* Adipate semialdehyde => Adipate. Adipate semialdehyde + NADP+ + H2O <=> Adipate + NADPH + H+ (R05099, EC 1.2.1.4). Catalysed by NADP-dependent aldehyde dehydrogenase: G7068_14510, G7068_14680.
* Phenylpropanoate => cis-3-(Carboxy-ethyl)-3,5-cyclo-hexadiene-1,2-diol. Phenylpropanoate + Oxygen + NADH + H+ <=> cis-3-(Carboxy-ethyl)-3,5-cyclo-hexadiene-1,2-diol + NAD+ (R06782, EC 1.14.12.19). Catalysed by 3-phenylpropionate/trans-cinnamate dioxygenase ferredoxin component: G7068_00750.
* 1-Hydroxymethylnaphthalene => 1-Naphthaldehyde. 1-Hydroxymethylnaphthalene + NAD+ <=> 1-Naphthaldehyde + NADH + H+ (R06917, EC 1.1.1.1). Catalysed by S-(hydroxymethyl)glutathione dehydrogenase / alcohol dehydrogenase: G7068_01520, G7068_05515; alcohol dehydrogenase, propanol-preferring: G7068_06420, adhP (G7068_15165).
* (2-Naphthyl)methanol => 2-Naphthaldehyde. (2-Naphthyl)methanol + NAD+ <=> 2-Naphthaldehyde + NADH + H+ (R06927, EC 1.1.1.1). Catalysed by S-(hydroxymethyl)glutathione dehydrogenase / alcohol dehydrogenase: G7068_01520, G7068_05515; alcohol dehydrogenase, propanol-preferring: G7068_06420, adhP.
